Path2Models BMID000000140941: genome-scale metabolic model of Clostridium tetani (strain Massachusetts / E88)
Generated automatically from KEGG and MetaCyc with the SuBliMinaL Toolbox for the Path2Models project (PMID 24180668). The file also holds 1555 placeholder transport steps without genes, one for each metabolite, which are not listed.

The model has 1511 reactions, 3047 metabolites and 1137 genes. Metabolites by compartment: intracellular 1507, extracellular 1507, biomass 33.
The model assigns no subsystems; reactions are grouped by the KEGG pathway of their KEGG reaction, so a group may be only a fragment of its pathway. Arrows are two-way because the pipeline did not curate directions.

Subsystems (reactions, genes):
- Reactions with no subsystem: 603, 396
- Purine metabolism: 93, 107
- Pyrimidine metabolism: 81, 83
- Porphyrin and chlorophyll metabolism: 59, 58
- Fatty acid biosynthesis: 47, 12
- Glycolysis / Gluconeogenesis: 42, 50
- Cysteine and methionine metabolism: 36, 47
- Pyruvate metabolism: 35, 56
- Arginine and proline metabolism: 33, 41
- Amino sugar and nucleotide sugar metabolism: 32, 39
- Glycerophospholipid metabolism: 30, 34
- Glycine, serine and threonine metabolism: 28, 47
- Carbon fixation pathways in prokaryotes: 26, 51
- Aminoacyl-tRNA biosynthesis: 25, 45
- Alanine, aspartate and glutamate metabolism: 24, 42
- Butanoate metabolism: 23, 46
- Methane metabolism: 22, 48
- One carbon pool by folate: 22, 25
- Pentose phosphate pathway: 21, 32
- Nicotinate and nicotinamide metabolism: 21, 18
- Histidine metabolism: 20, 21
- Carbon fixation in photosynthetic organisms: 19, 34
- Citrate cycle (TCA cycle): 18, 26
- Terpenoid backbone biosynthesis: 18, 23
- Fructose and mannose metabolism: 17, 32
- Glyoxylate and dicarboxylate metabolism: 17, 19
- Glycerolipid metabolism: 17, 28
- Phenylalanine, tyrosine and tryptophan biosynthesis: 17, 23
- Pantothenate and CoA biosynthesis: 16, 15
- Peptidoglycan biosynthesis: 15, 28
- Valine, leucine and isoleucine degradation: 14, 12
- Lysine biosynthesis: 13, 24
- Thiamine metabolism: 13, 16
- Galactose metabolism: 12, 12
- Lysine degradation: 11, 18
- Tyrosine metabolism: 11, 17
- Biotin metabolism: 11, 10
- Inositol phosphate metabolism: 10, 12
- Tryptophan metabolism: 10, 10
- Propanoate metabolism: 10, 20
- Nitrogen metabolism: 10, 13
- Valine, leucine and isoleucine biosynthesis: 10, 7
- Riboflavin metabolism: 10, 10
- Starch and sucrose metabolism: 9, 11
- Vitamin B6 metabolism: 9, 3
- Folate biosynthesis: 9, 5
- Fatty acid degradation: 8, 14
- Phenylalanine metabolism: 8, 18
- Glutathione metabolism: 7, 9
- Benzoate degradation: 7, 16
- beta-Alanine metabolism: 7, 5
- D-Glutamine and D-glutamate metabolism: 7, 18
- Selenocompound metabolism: 7, 8
- Chloroalkane and chloroalkene degradation: 7, 7
- Aminobenzoate degradation: 6, 11
- Steroid degradation: 6, 1
- Biosynthesis of unsaturated fatty acids: 5, 5
- Tropane, piperidine and pyridine alkaloid biosynthesis: 5, 9
- Pentose and glucuronate interconversions: 4, 6
- Taurine and hypotaurine metabolism: 4, 11
- Sulfur metabolism: 4, 10
- C5-Branched dibasic acid metabolism: 4, 7
- Phosphonate and phosphinate metabolism: 4, 5
- Ascorbate and aldarate metabolism: 3, 2
- Cyanoamino acid metabolism: 3, 4
- Glucosinolate biosynthesis: 3, 2
- Xylene degradation: 3, 4
- Streptomycin biosynthesis: 3, 4
- Polycyclic aromatic hydrocarbon degradation: 3, 2
- alpha-Linolenic acid metabolism: 3, 2
- Fatty acid elongation: 2, 4
- Isoquinoline alkaloid biosynthesis: 2, 2
- Phenylpropanoid biosynthesis: 2, 2
- Dioxin degradation: 2, 4
- D-Alanine metabolism: 2, 6
- Naphthalene degradation: 2, 1
- Lipoic acid metabolism: 2, 2
- Limonene and pinene degradation: 2, 7
- Ether lipid metabolism: 2, 1
- Synthesis and degradation of ketone bodies: 1, 1
- Ubiquinone and other terpenoid-quinone biosynthesis: 1, 2
- Novobiocin biosynthesis: 1, 2
- Flavonoid biosynthesis: 1, 2
- Stilbenoid, diarylheptanoid and gingerol biosynthesis: 1, 2
- Caprolactam degradation: 1, 3
- Butirosin and neomycin biosynthesis: 1, 1
- Tetracycline biosynthesis: 1, 3
- Aflatoxin biosynthesis: 1, 3
- Chlorocyclohexane and chlorobenzene degradation: 1, 2
- Nitrotoluene degradation: 1, 5
- Zeatin biosynthesis: 1, 1
- Biosynthesis of ansamycins: 1, 1
- Geraniol degradation: 1, 2
- Styrene degradation: 1, 2
- Ethylbenzene degradation: 1, 6
- Bisphenol degradation: 1, 3
- Atrazine degradation: 1, 1
- Sesquiterpenoid and triterpenoid biosynthesis: 1, 0
- Insect hormone biosynthesis: 1, 0
- Arachidonic acid metabolism: 1, 1

Biomass reaction BIOMASS_REACTION: glycine + L-tyrosine zwitterion + L-aspartate(1-) + L-lysinium(1+) + L-threonine zwitterion + L-isoleucine zwitterion + L-leucine zwitterion + L-valine zwitterion + L-argininium(1+) + L-asparagine zwitterion + glutamate(1-) + L-glutamine zwitterion + L-proline + L-histidine zwitterion + L-alanine zwitterion + L-serine + L-cysteine zwitterion + L-methionine zwitterion + L-phenylalanine + L-tryptophan zwitterion + AMP + GMP(3-) + CMP + UMP(2-) + dAMP + dGMP(2-) + dCMP(2-) + dTMP + glycogen + ATP => ADP + phosphate + biomass